Model Exported from COBRA Toolbox (emilpaulitz/PCM): chlorophyll degradation
Organism: an organism or community that the file does not name
5 reactions and 3 genes.

- H2O, water + Epoxypheophorbide a ⇌ Red chlorophyll catabolite in the chloroplast. R11228 (EC 1.14.15.17), spontaneous (no gene).
- 2 Oxidized ferredoxin + Primary fluorescent chlorophyll catabolite ⇌ 2 H+, proton + 2 Reduced ferredoxin + Red chlorophyll catabolite in the chloroplast. primary fluorescent chlorophyll catabolite:ferredoxin oxidoreductase (EC 1.3.7.12), encoded by At4g37000.
- O2, oxygen + 2 H+, proton + 2 Reduced ferredoxin + Pheophorbide a → 2 Oxidized ferredoxin + Red chlorophyll catabolite in the chloroplast. pheophorbide-a,ferredoxin:oxygen oxidoreductase (biladiene-forming) (EC 1.14.15.17), encoded by At3g44880. Imported from aragem model, gpr from Uniprot
- 4 H+, proton + Chlorophyllide a ⇌ Magnesium_cation + Pheophorbide a in the chloroplast. chlorophyllide magnesium-lyase (pheophorbide-forming) (EC 4.99.1.10), encoded by At4g11910.
- Primary fluorescent chlorophyll catabolite [chloroplast] → Primary fluorescent chlorophyll catabolite [cytosol]. Transport of primary fluorescent chlorophyll catabolite to rest of the cell, no gene assigned.

Genes: At3g44880, At4g11910, At4g37000